Tyrosine metabolism in Kocuria rhizophila DC2201
Subsystem of AGORA2 Kocuria rhizophila DC2201, a genome-scale metabolic model of Kocuria rhizophila DC2201, version 2.01. It holds 8 reactions and 15 genes.
Reactions are grouped by the subsystem they have in other AGORA2 strains.

- 3,4-Dihydroxymandelaldehyde + H+ + NADH <=> 3,4-Dihydroxyphenylethyleneglycol + NAD+ in the cytoplasm. 3, 4-Dihydroxyphenylethyleneglycol:NAD+ Oxidoreductase (EC 1.1.1.1), encoded by g.1142.peg.768 or g.1142.peg.1535 or g.1142.peg.423 or g.1142.peg.1346 or g.1142.peg.2222. Rhea 31150; KEGG R04880; MetaNetX MNXR94833.
- 5-Carboxymethyl-2-hydroxymuconate semialdehyde + H2O + NAD+ => 5-Carboxymethyl-2-hydroxymuconate + 2 H+ + NADH in the cytoplasm. 4 carboxy 2 hydroxymuconate 6 semialdehyde dehydrogenase (EC 1.1.1.312), encoded by g.1142.peg.1976. MetaNetX MNXR56603.
- 5-Carboxymethyl-2-hydroxymuconate <=> 5-Carboxy-2-oxohept-3-enedioate in the cytoplasm. 5 carboxymethyl 2 hydroxymuconate delta isomerase (EC 5.3.3.10), encoded by g.1142.peg.1180. MetaNetX MNXR81415.
- 5-Carboxy-2-oxohept-3-enedioate + H+ => 2-Hydroxyhepta-2-4-dienedioate + CO2 in the cytoplasm. 5 carboxy 2 oxohept 3 enedioate decarboxylation (EC 4.1.1.68), encoded by g.1142.peg.2353. MetaNetX MNXR85217.
- L-Arogenate + NAD+ <=> CO2 + NADH + L-tyrosine in the cytoplasm. Arogenate dehydrogenase (NAD+) (EC 1.3.1.43), encoded by 378753.5.1515_22.peg. MetaNetX MNXR7251.
- L-Arogenate + NADP+ <=> CO2 + NADPH + L-tyrosine in the cytoplasm. Arogenate dehydrogenase (NADP+) (EC 1.3.1.78), encoded by g.1142.peg.620. MetaNetX MNXR8606.
- 2-Oxoglutarate + L-tyrosine <=> 3-(4-hydroxyphenyl)pyruvate + L-glutamate in the cytoplasm. Tyrosine Transaminase (EC 2.6.1.1, 2.6.1.5, 2.6.1.57, 2.6.1.9), encoded by 378753.5.1014_21.peg or 378753.5.1569_20.peg or 378753.5.329_17.peg or 378753.5.570_21.peg. KEGG R00734; MetaNetX MNXR105000.
- 2-Oxohept-3-ene-1,7-dioate + H2O => 2,4-Dihydroxyhept-2-enedioate in the cytoplasm. 2-oxo-hept-3-ene-1,7-dioate hydratase (EC 4.2.1.-), encoded by g.1142.peg.1646. MetaNetX MNXR83522.

Genes: g.1142.peg.768, g.1142.peg.1535, g.1142.peg.423, g.1142.peg.1346, g.1142.peg.2222, g.1142.peg.1976, g.1142.peg.2353, g.1142.peg.1180, 378753.5.1515_22.peg, g.1142.peg.620, g.1142.peg.1646, 378753.5.1014_21.peg, 378753.5.1569_20.peg, 378753.5.329_17.peg, 378753.5.570_21.peg